adenosine ribonucleotides de novo biosynthesis in Edwardsiella tarda
Subsystem of Generated by homology with MetaCyc database (JunGeng/Microbiota-D3), a genome-scale metabolic model of Edwardsiella tarda. It holds 3 reactions and 3 genes.

reaction | equation | compartment | EC | gene rule | PMID
ADENYLOSUCCINATE-SYNTHASE-RXN: adenylosuccinate synthetase;adenylosuccinate synthase | GTP + IMP + L-aspartate → adenylo-succinate + GDP + 2 H+ + phosphate | system | 6.3.4.4 | WP_005281197.1 | -
AMPSYN-RXN: adenylosuccinate lyase | adenylo-succinate ⇌ AMP + fumarate | system | 4.3.2.2 | purB | -
ADENYL-KIN-RXN: adenylate kinase;AMP kinase | AMP + ATP ⇌ 2 ADP | system | 2.7.4.3 | adk | -

Genes: purB, WP_005281197.1, adk